One subsystem of Lactobacillus salivarius strain JCM 1040 (Tjmoutinho/Lactobacillus), a genome-scale metabolic model of Ligilactobacillus salivarius: 4 reactions and 3 genes.
The model file names no subsystems; reactions are grouped by the subsystem or pathway that their identifiers have in BiGG, VMH, KEGG or MetaCyc, so a group may be only a fragment of its pathway.

- Palmitoyl-CoA + Retinol ⇌ CoA + Retinol palmitate in the cytosol. Palmitoyl-CoA:retinol O-acyltransferase (EC 2.3.1.76), encoded by 1624__SBML_DOT7SBML_DOT__peg_._203.
- Retinol + Acyl-CoA ⇌ CoA + H+ + Retinyl ester in the cytosol. Acyl-CoA:retinol O-acyltransferase (EC 2.3.1.76), encoded by 1624__SBML_DOT7SBML_DOT__peg_._203.
- NAD + Retinol ⇌ NADH + H+ + Retinal in the cytosol. Retinol:NAD+ oxidoreductase (EC 1.1.1.1, 1.1.1.105), encoded by 1624__SBML_DOT7SBML_DOT__peg_._745 or 1624__SBML_DOT7SBML_DOT__peg_._970.
- Palmitoyl-CoA + 11-cis-Retinol ⇌ CoA + 11-cis-Retinyl palmitate in the cytosol. Palmitoyl-CoA:retinol O-acyltransferase (EC 2.3.1.76), encoded by 1624__SBML_DOT7SBML_DOT__peg_._203.

Genes: 1624__SBML_DOT7SBML_DOT__peg_._203, 1624__SBML_DOT7SBML_DOT__peg_._745, 1624__SBML_DOT7SBML_DOT__peg_._970

Subsystem: Retinol metabolism